Lactobacillus ingluviei DSM 15946 (Tjmoutinho/Lactobacillus): Pyruvate metabolism
Organism: Limosilactobacillus ingluviei DSM 15946
8 reactions and 13 genes.
The model file names no subsystems; reactions are grouped by the subsystem or pathway that their identifiers have in BiGG, VMH, KEGG or MetaCyc, so a group may be only a fragment of its pathway.

- 2 Cytochrome c3+ + D-Lactate ⇌ Pyruvate + 2 H+ + 2 Cytochrome c2+ in the cytosol. (R)-Lactate:ferricytochrome-c 2-oxidoreductase (EC 1.1.2.4), encoded by 1423760_._3_._peg_._1290 or 1423760_._3_._peg_._1775 or 1423760_._3_._peg_._2127 or 1423760_._3_._peg_._894.
- H2O + ATP + Pyruvate → Phosphate + AMP + Phosphoenolpyruvate + 3 H+ in the cytosol. ATP:pyruvate,water phosphotransferase (EC 2.7.9.2), encoded by 1423760_._3_._peg_._1418.
- NAD + D-Lactate ⇌ NADH + Pyruvate + H+ in the cytosol. (R)-Lactate:NAD+ oxidoreductase (EC 1.1.1.28), encoded by (1423760_._3_._peg_._1290 or 1423760_._3_._peg_._1775 or 1423760_._3_._peg_._2127 or 1423760_._3_._peg_._894) or (1423760_._3_._peg_._1290 or 1423760_._3_._peg_._1775 or 1423760_._3_._peg_._2127 or 1423760_._3_._peg_._894).
- 2 Cytochrome c3+ + L-Lactate ⇌ Pyruvate + 2 H+ + 2 Cytochrome c2+ in the cytosol. (S)-Lactate:ferricytochrome-c 2-oxidoreductase (EC 1.1.2.3), encoded by 1423760_._3_._peg_._1430 or 1423760_._3_._peg_._1493 or 1423760_._3_._peg_._1898 or 1423760_._3_._peg_._895.
- Oxaloacetate + H+ → CO2 + Pyruvate in the cytosol. oxaloacetate carboxy-lyase (pyruvate-forming) (EC 1.1.1.38, 1.1.1.40, 4.1.1.112), encoded by 1423760_._3_._peg_._1487.
- NAD + L-Malate → NADH + CO2 + Pyruvate in the cytosol. (S)-malate:NAD+ oxidoreductase (decarboxylating) (EC 1.1.1.38, 1.1.1.39), encoded by 1423760_._3_._peg_._520.
- PPi + Acetate ⇌ Phosphate + Acetylphosphate in the cytosol. diphosphate:acetate phosphotransferase (EC 2.7.2.12), encoded by 1423760_._3_._peg_._680.
- L-Lactate ⇌ Formate + Acetaldehyde in the cytosol. (S)-lactate acetaldehyde-lyase (formate-forming) (EC 4.1.2.36), encoded by 1423760_._3_._peg_._1679.

Genes: 1423760_._3_._peg_._1290, 1423760_._3_._peg_._1775, 1423760_._3_._peg_._2127, 1423760_._3_._peg_._894, 1423760_._3_._peg_._1418, 1423760_._3_._peg_._1487, 1423760_._3_._peg_._1430, 1423760_._3_._peg_._1493, 1423760_._3_._peg_._1898, 1423760_._3_._peg_._895, 1423760_._3_._peg_._520, 1423760_._3_._peg_._680, 1423760_._3_._peg_._1679